Unassigned in Parabacteroides sp ASF519
Subsystem of AGORA2 Parabacteroides sp ASF519, a genome-scale metabolic model of Parabacteroides sp ASF519, version 2.01. It holds 4 reactions and 7 genes.
Reactions are grouped by the subsystem they have in other AGORA2 strains.

- proton + Oxaloacetate -> Carbon dioxide + Pyruvate in the cytoplasm. Oxaloacetate Decarboxylase (EC 1.1.1.38, 1.1.1.40, 4.1.1.-, 4.1.1.3), encoded by C825_RS11730 or C825_RS11715 or C825_RS19880 or C825_RS23185 or C825_RS11710.
- ATP + D-glycerate -> 3-Phospho-D-glycerate + ADP + proton in the cytoplasm. ATP:(R)-Glycerate 3-Phosphotransferase Ec:2.7.1.31, encoded by C825_RS18110.
- Isocitrate + Nicotinamide adenine dinucleotide phosphate <-> oxalatosuccinate(3-) + proton + Nicotinamide adenine dinucleotide phosphate - reduced in the cytoplasm. Isocitrate:NADP+ Oxidoreductase (Decarboxylating) Ec:1.1.1.42, encoded by C825_RS25040.
- oxalatosuccinate(3-) + proton -> 2-Oxoglutarate + Carbon dioxide in the cytoplasm. Oxalosuccinate:NADP+ Oxidoreductase (Decarboxylating) Ec:1.1.1.42, encoded by C825_RS25040.

Genes: C825_RS11730, C825_RS11715, C825_RS19880, C825_RS23185, C825_RS11710, C825_RS25040, C825_RS18110